Pathway: Pinene, camphor and geraniol degradation - Bacillus cereus 03BB102
KEGG pathway bcx00907
Organism: Bacillus cereus 03BB102 (Prokaryotes > Bacteria > Bacilli > Bacillus)
Projected from a reference pathway through KEGG orthologs, so not all of it need apply to this organism.
Class: Metabolism > Metabolism of terpenoids and polyketides

Reactions
3-Hydroxy-3-(4-methylpent-3-en-1-yl)glutaryl-CoA => 7-Methyl-3-oxo-6-octenoyl-CoA. 3-Hydroxy-3-(4-methylpent-3-en-1-yl)glutaryl-CoA <=> 7-Methyl-3-oxo-6-octenoyl-CoA + Acetate (R08090, EC 4.1.3.4). Catalysed by hydroxymethylglutaryl-CoA lyase: mvaB (BCA_2634).
7-Methyl-3-oxo-6-octenoyl-CoA => 5-Methylhex-4-enoyl-CoA. 7-Methyl-3-oxo-6-octenoyl-CoA + CoA <=> 5-Methylhex-4-enoyl-CoA + Acetyl-CoA (R08091, EC 2.3.1.16). Catalysed by acetyl-CoA acyltransferase: BCA_5153.
5-Methyl-3-oxo-4-hexenoyl-CoA => 3-Methylcrotonyl-CoA. 5-Methyl-3-oxo-4-hexenoyl-CoA + CoA <=> 3-Methylcrotonyl-CoA + Acetyl-CoA (R08095, EC 2.3.1.16). Catalysed by acetyl-CoA acyltransferase: BCA_5153.
